Reactions with no subsystem in Lactobacillus brevis KB290
Subsystem of Path2Models BMID000000142807, a genome-scale metabolic model of Lactobacillus brevis KB290. It holds 8 reactions and 10 genes.

reaction | equation | compartment | EC | gene rule | PMID
MNXR56370_i: 2-Acetolactate pyruvate-lyase (carboxylating) | pyruvate + 2-Hydroxyethyl-ThPP ⇌ H(+) + 2-acetyllactate + Thiamine diphosphate | intracellular | 2.2.1.6 | LVISKB_0496 | -
MNXR4427_i: methanol:hydrogen-peroxide oxidoreductase | 2 H2O + formaldehyde ⇌ methanol + hydrogen peroxide | intracellular | 1.11.1.21, 1.11.1.6, 1.11.1.7 | LVISKB_1065 | -
MNXR4132_i: pyruvate:NAD+ 2-oxidoreductase (CoA-acetylating) | CoA + pyruvate + NAD(+) ⇌ NADH(2-) + CO(2) + acetyl-CoA(4-) | intracellular | 1.2.1.-, 1.2.1.51, 1.2.4.1, 1.8.1.4, 2.3.1.12 | LVISKB_1352 or LVISKB_1353 or LVISKB_1354 or LVISKB_1355 | -
MNXR48676_i: Acetyl-CoA:carbon-dioxide ligase (ADP-forming) | acetyl-CoA(4-) + Carboxybiotin-carboxyl-carrier protein ⇌ malonyl-CoA(5-) + Holo-[carboxylase] | intracellular | 6.4.1.2 | LVISKB_1041 or LVISKB_1043 or LVISKB_1044 or LVISKB_1045 | -
MNXR48675_i: biotin-carboxyl-carrier-protein:carbon-dioxide ligase (ADP-forming) | ATP + bicarbonate + Holo-[carboxylase] ⇌ Carboxybiotin-carboxyl-carrier protein + ADP + phosphate | intracellular | 6.3.4.14 | LVISKB_1043 or LVISKB_1041 or LVISKB_1044 or LVISKB_1045 | -
MNXR595_i: 2-Oxoglutarate dehydrogenase complex | CoA + 2-oxoglutarate + NAD(+) ⇌ NADH(2-) + CO(2) + succinyl-CoA(5-) | intracellular | 1.2.1.52, 1.2.4.2, 1.8.1.4, 2.3.1.61 | LVISKB_1352 | -
MNXR48458_i: 2-oxoglutarate:[dihydrolipoyllysine-residue succinyltransferase]-lipoyllysine 2-oxidoreductase (decarboxylating, acceptor-succinylating) | 2 H(+) + 2-oxoglutarate + Enzyme N6-(lipoyl)lysine ⇌ CO(2) + [Dihydrolipoyllysine-residue succinyltransferase] S-succinyldihydrolipoyllysine | intracellular | 1.2.4.2 | LVISKB_1352 | -
BIOMASS_REACTION | glycine + L-tyrosine zwitterion + L-aspartate(1-) + L-lysinium(1+) + L-threonine zwitterion + L-isoleucine zwitterion + L-leucine zwitterion + L-valine zwitterion + L-argininium(1+) + L-asparagine zwitterion + glutamate(1-) + L-glutamine zwitterion + L-proline + L-histidine zwitterion + L-alanine zwitterion + L-serine + L-cysteine zwitterion + L-methionine zwitterion + L-phenylalanine + L-tryptophan zwitterion + AMP + GMP(3-) + CMP + UMP(2-) + dAMP + dGMP(2-) + dCMP(2-) + dTMP + glycogen + ATP → ADP + phosphate + biomass | biomass | - | - | -